Transport in an organism or community that the file does not name (part 4 of 111)
Subsystem of modelKMX_COL (edkerk/pcSecYeastSpecies), a genome-scale metabolic model of an organism or community that the file does not name. It holds 21465 reactions and 269 genes.
The model file names no subsystems; reactions are grouped by the subsystem or pathway that their identifiers have in BiGG, VMH, KEGG or MetaCyc, so a group may be only a fragment of its pathway.

367. KLMA_10559_OG_M1_ERNG_FLIII_NG_Rot2p_complex ER Glycan trimming III (KLMA_10559_ERNG_FLIII_NG_sec_Rot2p_complex)
   5 H2O[endoplasmic reticulum] + KLMA_10559_OG_M1_G1M9 [endoplasmic reticulum] => 5 D-glucose[endoplasmic reticulum] + KLMA_10559_OG_M1_M9 [endoplasmic reticulum]

368. KLMA_10559_OG_M1_ERNG_FLIV_NG_Mns1p_complex ER demanosylation I (KLMA_10559_ERNG_FLIV_NG_sec_Mns1p_complex)
   5 H2O[endoplasmic reticulum] + KLMA_10559_OG_M1_M9 [endoplasmic reticulum] => 5 D-mannose [endoplasmic reticulum] + KLMA_10559_OG_M1_M8 [endoplasmic reticulum]

369. KLMA_10559_OG_M1_M8_COPII_TransM_ERGL1B_sec_Sec12p_Sar1p_Sec23p_Sec24p_Bet1p_Bos1p_complex Pre budding complex forming for soluble proteins (KLMA_10559_COPII_TransM_ERGL1B_sec_Sec12p_Sar1p_Sec23p_Sec24p_Bet1p_Bos1p_complex)
   H2O[endoplasmic reticulum] + GTP [endoplasmic reticulum] + KLMA_10559_OG_M1_M8 [endoplasmic reticulum] => H+[endoplasmic reticulum] + GDP [endoplasmic reticulum] + phosphate [endoplasmic reticulum] + KLMA_10559_OG_M1_M8_COP_coated [endoplasmic reticulum]

370. KLMA_10559_OG_M1_M8_COPII_common_ERGLA_Sec12p_Sar1p_Sec23p_Sec24p_Erv29p COPII formation (KLMA_10559_COPII_ERGL_sec_Sec13p_Sec31p_Sec16p_Sed4p_Sec5p_Sec17p_complex)
   KLMA_10559_OG_M1_M8_COP_coated [endoplasmic reticulum] => KLMA 10559 OG M1 M8 COP coated [cytoplasm]

371. KLMA_10559_OG_M1_M8_COPII_common_ERGLA_Ypt1p_Uso1p_bug1p_Bet3p_Bet5p_Trs20p_Trs23p_Trs31p_Trs33p COPII fusion (KLMA_10559_COPII_ERGL_sec_Ypt1p_Uso1p_bug1p_Bet3p_Bet5p_Trs20p_Trs23p_Trs31p_Trs33p_complex)
   H2O [cytoplasm] + GTP [cytoplasm] + KLMA 10559 OG M1 M8 COP coated [cytoplasm] => H+ [cytoplasm] + phosphate [cytoplasm] + GDP [cytoplasm] + KLMA 10559 OG M1 M8[Golgi] [Golgi]

372. KLMA 10559 OG M1 M9 ERAD misfold sec Kar2p complex (KLMA_10559_misfold_ERAD_sec_Kar2p_complex)
   16 H2O[endoplasmic reticulum] + 16 ATP [endoplasmic reticulum] + KLMA_10559_OG_M1_M9 [endoplasmic reticulum] => 16 H+[endoplasmic reticulum] + 16 phosphate [endoplasmic reticulum] + 16 ADP [endoplasmic reticulum] + KLMA_10559_OG_M1_M9_misf [endoplasmic reticulum]

373. KLMA_10599_OG_M1_ERNG_NG_OSTC_complex ER N-glycosylation (KLMA_10599_ERNG_NG_sec_OSTC_complex)
   3 Glucose(3)Mannose(9)GlucoseNAc(2)-PP-dolichol [endoplasmic reticulum] + KLMA_10599_OG_M1 [endoplasmic reticulum] => 3 dolichyl phosphate[endoplasmic reticulum] + KLMA_10599_OG_M1_G3M9 [endoplasmic reticulum]

374. KLMA_10599_OG_M1_ERNG_FLI_NG_Cwh41p_complex ER Glycan trimming I (KLMA_10599_ERNG_FLI_NG_sec_Cwh41p_complex)
   3 H2O[endoplasmic reticulum] + KLMA_10599_OG_M1_G3M9 [endoplasmic reticulum] => 3 D-glucose[endoplasmic reticulum] + KLMA_10599_OG_M1_G2M9 [endoplasmic reticulum]

375. KLMA_10599_OG_M1_ERNG_FLII_NG_Rot2p_complex ER Glycan trimming II (KLMA_10599_ERNG_FLII_NG_sec_Rot2p_complex)
   3 H2O[endoplasmic reticulum] + KLMA_10599_OG_M1_G2M9 [endoplasmic reticulum] => 3 D-glucose[endoplasmic reticulum] + KLMA_10599_OG_M1_G1M9 [endoplasmic reticulum]

376. KLMA_10599_OG_M1_ERNG_FLIII_NG_Rot2p_complex ER Glycan trimming III (KLMA_10599_ERNG_FLIII_NG_sec_Rot2p_complex)
   3 H2O[endoplasmic reticulum] + KLMA_10599_OG_M1_G1M9 [endoplasmic reticulum] => 3 D-glucose[endoplasmic reticulum] + KLMA_10599_OG_M1_M9 [endoplasmic reticulum]

377. KLMA_10599_OG_M1_ERNG_FLIV_NG_Mns1p_complex ER demanosylation I (KLMA_10599_ERNG_FLIV_NG_sec_Mns1p_complex)
   3 H2O[endoplasmic reticulum] + KLMA_10599_OG_M1_M9 [endoplasmic reticulum] => 3 D-mannose [endoplasmic reticulum] + KLMA_10599_OG_M1_M8 [endoplasmic reticulum]

378. KLMA_10599_OG_M1_M8_COPII_TransM_ERGL1B_sec_Sec12p_Sar1p_Sec23p_Sec24p_Bet1p_Bos1p_complex Pre budding complex forming for soluble proteins (KLMA_10599_COPII_TransM_ERGL1B_sec_Sec12p_Sar1p_Sec23p_Sec24p_Bet1p_Bos1p_complex)
   H2O[endoplasmic reticulum] + GTP [endoplasmic reticulum] + KLMA_10599_OG_M1_M8 [endoplasmic reticulum] => H+[endoplasmic reticulum] + GDP [endoplasmic reticulum] + phosphate [endoplasmic reticulum] + KLMA_10599_OG_M1_M8_COP_coated [endoplasmic reticulum]

379. KLMA_10599_OG_M1_M8_COPII_common_ERGLA_Sec12p_Sar1p_Sec23p_Sec24p_Erv29p COPII formation (KLMA_10599_COPII_ERGL_sec_Sec13p_Sec31p_Sec16p_Sed4p_Sec5p_Sec17p_complex)
   KLMA_10599_OG_M1_M8_COP_coated [endoplasmic reticulum] => KLMA 10599 OG M1 M8 COP coated [cytoplasm]

380. KLMA_10599_OG_M1_M8_COPII_common_ERGLA_Ypt1p_Uso1p_bug1p_Bet3p_Bet5p_Trs20p_Trs23p_Trs31p_Trs33p COPII fusion (KLMA_10599_COPII_ERGL_sec_Ypt1p_Uso1p_bug1p_Bet3p_Bet5p_Trs20p_Trs23p_Trs31p_Trs33p_complex)
   H2O [cytoplasm] + GTP [cytoplasm] + KLMA 10599 OG M1 M8 COP coated [cytoplasm] => H+ [cytoplasm] + phosphate [cytoplasm] + GDP [cytoplasm] + KLMA 10599 OG M1 M8[Golgi] [Golgi]

381. KLMA 10599 OG M1 M9 ERAD misfold sec Kar2p complex (KLMA_10599_misfold_ERAD_sec_Kar2p_complex)
   14 H2O[endoplasmic reticulum] + 14 ATP [endoplasmic reticulum] + KLMA_10599_OG_M1_M9 [endoplasmic reticulum] => 14 H+[endoplasmic reticulum] + 14 phosphate [endoplasmic reticulum] + 14 ADP [endoplasmic reticulum] + KLMA_10599_OG_M1_M9_misf [endoplasmic reticulum]

382. KLMA_10635_ERNG_NG_OSTC_complex ER N-glycosylation (KLMA_10635_ERNG_NG_sec_OSTC_complex)
   3 Glucose(3)Mannose(9)GlucoseNAc(2)-PP-dolichol [endoplasmic reticulum] + KLMA_10635 [endoplasmic reticulum] => 3 dolichyl phosphate[endoplasmic reticulum] + KLMA_10635_G3M9 [endoplasmic reticulum]

383. KLMA_10635_ERNG_FLI_NG_Cwh41p_complex ER Glycan trimming I (KLMA_10635_ERNG_FLI_NG_sec_Cwh41p_complex)
   3 H2O[endoplasmic reticulum] + KLMA_10635_G3M9 [endoplasmic reticulum] => 3 D-glucose[endoplasmic reticulum] + KLMA_10635_G2M9 [endoplasmic reticulum]

384. KLMA_10635_ERNG_FLII_NG_Rot2p_complex ER Glycan trimming II (KLMA_10635_ERNG_FLII_NG_sec_Rot2p_complex)
   3 H2O[endoplasmic reticulum] + KLMA_10635_G2M9 [endoplasmic reticulum] => 3 D-glucose[endoplasmic reticulum] + KLMA_10635_G1M9 [endoplasmic reticulum]

385. KLMA_10635_ERNG_FLIII_NG_Rot2p_complex ER Glycan trimming III (KLMA_10635_ERNG_FLIII_NG_sec_Rot2p_complex)
   3 H2O[endoplasmic reticulum] + KLMA_10635_G1M9 [endoplasmic reticulum] => 3 D-glucose[endoplasmic reticulum] + KLMA_10635_M9 [endoplasmic reticulum]

386. KLMA_10635_ERNG_FLIV_NG_Mns1p_complex ER demanosylation I (KLMA_10635_ERNG_FLIV_NG_sec_Mns1p_complex)
   3 H2O[endoplasmic reticulum] + KLMA_10635_M9 [endoplasmic reticulum] => 3 D-mannose [endoplasmic reticulum] + KLMA_10635_M8 [endoplasmic reticulum]

387. KLMA_10635_M8_COPII_TransM_ERGL1B_sec_Sec12p_Sar1p_Sec23p_Sec24p_Bet1p_Bos1p_complex Pre budding complex forming for soluble proteins (KLMA_10635_COPII_TransM_ERGL1B_sec_Sec12p_Sar1p_Sec23p_Sec24p_Bet1p_Bos1p_complex)
   H2O[endoplasmic reticulum] + GTP [endoplasmic reticulum] + KLMA_10635_M8 [endoplasmic reticulum] => H+[endoplasmic reticulum] + GDP [endoplasmic reticulum] + phosphate [endoplasmic reticulum] + KLMA_10635_M8_COP_coated [endoplasmic reticulum]

388. KLMA_10635_M8_COPII_common_ERGLA_Sec12p_Sar1p_Sec23p_Sec24p_Erv29p COPII formation (KLMA_10635_COPII_ERGL_sec_Sec13p_Sec31p_Sec16p_Sed4p_Sec5p_Sec17p_complex)
   KLMA_10635_M8_COP_coated [endoplasmic reticulum] => KLMA 10635 M8 COP coated [cytoplasm]

389. KLMA_10635_M8_COPII_common_ERGLA_Ypt1p_Uso1p_bug1p_Bet3p_Bet5p_Trs20p_Trs23p_Trs31p_Trs33p COPII fusion (KLMA_10635_COPII_ERGL_sec_Ypt1p_Uso1p_bug1p_Bet3p_Bet5p_Trs20p_Trs23p_Trs31p_Trs33p_complex)
   H2O [cytoplasm] + GTP [cytoplasm] + KLMA 10635 M8 COP coated [cytoplasm] => H+ [cytoplasm] + phosphate [cytoplasm] + GDP [cytoplasm] + KLMA 10635 M8[Golgi] [Golgi]

390. KLMA 10635 M9 ERAD misfold sec Kar2p complex (KLMA_10635_misfold_ERAD_sec_Kar2p_complex)
   14 H2O[endoplasmic reticulum] + 14 ATP [endoplasmic reticulum] + KLMA_10635_M9 [endoplasmic reticulum] => 14 H+[endoplasmic reticulum] + 14 phosphate [endoplasmic reticulum] + 14 ADP [endoplasmic reticulum] + KLMA_10635_M9_misf [endoplasmic reticulum]

391. KLMA_10649_ERNG_NG_OSTC_complex ER N-glycosylation (KLMA_10649_ERNG_NG_sec_OSTC_complex)
   6 Glucose(3)Mannose(9)GlucoseNAc(2)-PP-dolichol [endoplasmic reticulum] + KLMA_10649 [endoplasmic reticulum] => 6 dolichyl phosphate[endoplasmic reticulum] + KLMA_10649_G3M9 [endoplasmic reticulum]

392. KLMA_10649_ERNG_FLI_NG_Cwh41p_complex ER Glycan trimming I (KLMA_10649_ERNG_FLI_NG_sec_Cwh41p_complex)
   6 H2O[endoplasmic reticulum] + KLMA_10649_G3M9 [endoplasmic reticulum] => 6 D-glucose[endoplasmic reticulum] + KLMA_10649_G2M9 [endoplasmic reticulum]

393. KLMA_10649_ERNG_FLII_NG_Rot2p_complex ER Glycan trimming II (KLMA_10649_ERNG_FLII_NG_sec_Rot2p_complex)
   6 H2O[endoplasmic reticulum] + KLMA_10649_G2M9 [endoplasmic reticulum] => 6 D-glucose[endoplasmic reticulum] + KLMA_10649_G1M9 [endoplasmic reticulum]

394. KLMA_10649_ERNG_FLIII_NG_Rot2p_complex ER Glycan trimming III (KLMA_10649_ERNG_FLIII_NG_sec_Rot2p_complex)
   6 H2O[endoplasmic reticulum] + KLMA_10649_G1M9 [endoplasmic reticulum] => 6 D-glucose[endoplasmic reticulum] + KLMA_10649_M9 [endoplasmic reticulum]

395. KLMA_10649_ERNG_FLIV_NG_Mns1p_complex ER demanosylation I (KLMA_10649_ERNG_FLIV_NG_sec_Mns1p_complex)
   6 H2O[endoplasmic reticulum] + KLMA_10649_M9 [endoplasmic reticulum] => 6 D-mannose [endoplasmic reticulum] + KLMA_10649_M8 [endoplasmic reticulum]

396. KLMA_10649_M8_COPII_TransM_ERGL1B_sec_Sec12p_Sar1p_Sec23p_Sec24p_Bet1p_Bos1p_complex Pre budding complex forming for soluble proteins (KLMA_10649_COPII_TransM_ERGL1B_sec_Sec12p_Sar1p_Sec23p_Sec24p_Bet1p_Bos1p_complex)
   H2O[endoplasmic reticulum] + GTP [endoplasmic reticulum] + KLMA_10649_M8 [endoplasmic reticulum] => H+[endoplasmic reticulum] + GDP [endoplasmic reticulum] + phosphate [endoplasmic reticulum] + KLMA_10649_M8_COP_coated [endoplasmic reticulum]

397. KLMA_10649_M8_COPII_common_ERGLA_Sec12p_Sar1p_Sec23p_Sec24p_Erv29p COPII formation (KLMA_10649_COPII_ERGL_sec_Sec13p_Sec31p_Sec16p_Sed4p_Sec5p_Sec17p_complex)
   KLMA_10649_M8_COP_coated [endoplasmic reticulum] => KLMA 10649 M8 COP coated [cytoplasm]

398. KLMA_10649_M8_COPII_common_ERGLA_Ypt1p_Uso1p_bug1p_Bet3p_Bet5p_Trs20p_Trs23p_Trs31p_Trs33p COPII fusion (KLMA_10649_COPII_ERGL_sec_Ypt1p_Uso1p_bug1p_Bet3p_Bet5p_Trs20p_Trs23p_Trs31p_Trs33p_complex)
   H2O [cytoplasm] + GTP [cytoplasm] + KLMA 10649 M8 COP coated [cytoplasm] => H+ [cytoplasm] + phosphate [cytoplasm] + GDP [cytoplasm] + KLMA 10649 M8[Golgi] [Golgi]

399. KLMA 10649 M9 ERAD misfold sec Kar2p complex (KLMA_10649_misfold_ERAD_sec_Kar2p_complex)
   14 H2O[endoplasmic reticulum] + 14 ATP [endoplasmic reticulum] + KLMA_10649_M9 [endoplasmic reticulum] => 14 H+[endoplasmic reticulum] + 14 phosphate [endoplasmic reticulum] + 14 ADP [endoplasmic reticulum] + KLMA_10649_M9_misf [endoplasmic reticulum]

400. KLMA_10656_ERNG_NG_OSTC_complex ER N-glycosylation (KLMA_10656_ERNG_NG_sec_OSTC_complex)
   9 Glucose(3)Mannose(9)GlucoseNAc(2)-PP-dolichol [endoplasmic reticulum] + KLMA_10656 [endoplasmic reticulum] => 9 dolichyl phosphate[endoplasmic reticulum] + KLMA_10656_G3M9 [endoplasmic reticulum]

401. KLMA_10656_ERNG_FLI_NG_Cwh41p_complex ER Glycan trimming I (KLMA_10656_ERNG_FLI_NG_sec_Cwh41p_complex)
   9 H2O[endoplasmic reticulum] + KLMA_10656_G3M9 [endoplasmic reticulum] => 9 D-glucose[endoplasmic reticulum] + KLMA_10656_G2M9 [endoplasmic reticulum]

402. KLMA_10656_ERNG_FLII_NG_Rot2p_complex ER Glycan trimming II (KLMA_10656_ERNG_FLII_NG_sec_Rot2p_complex)
   9 H2O[endoplasmic reticulum] + KLMA_10656_G2M9 [endoplasmic reticulum] => 9 D-glucose[endoplasmic reticulum] + KLMA_10656_G1M9 [endoplasmic reticulum]

403. KLMA_10656_ERNG_FLIII_NG_Rot2p_complex ER Glycan trimming III (KLMA_10656_ERNG_FLIII_NG_sec_Rot2p_complex)
   9 H2O[endoplasmic reticulum] + KLMA_10656_G1M9 [endoplasmic reticulum] => 9 D-glucose[endoplasmic reticulum] + KLMA_10656_M9 [endoplasmic reticulum]

404. KLMA_10656_ERNG_FLIV_NG_Mns1p_complex ER demanosylation I (KLMA_10656_ERNG_FLIV_NG_sec_Mns1p_complex)
   9 H2O[endoplasmic reticulum] + KLMA_10656_M9 [endoplasmic reticulum] => 9 D-mannose [endoplasmic reticulum] + KLMA_10656_M8 [endoplasmic reticulum]

405. KLMA_10656_M8_COPII_TransM_ERGL1B_sec_Sec12p_Sar1p_Sec23p_Sec24p_Bet1p_Bos1p_complex Pre budding complex forming for soluble proteins (KLMA_10656_COPII_TransM_ERGL1B_sec_Sec12p_Sar1p_Sec23p_Sec24p_Bet1p_Bos1p_complex)
   H2O[endoplasmic reticulum] + GTP [endoplasmic reticulum] + KLMA_10656_M8 [endoplasmic reticulum] => H+[endoplasmic reticulum] + GDP [endoplasmic reticulum] + phosphate [endoplasmic reticulum] + KLMA_10656_M8_COP_coated [endoplasmic reticulum]

406. KLMA_10656_M8_COPII_common_ERGLA_Sec12p_Sar1p_Sec23p_Sec24p_Erv29p COPII formation (KLMA_10656_COPII_ERGL_sec_Sec13p_Sec31p_Sec16p_Sed4p_Sec5p_Sec17p_complex)
   KLMA_10656_M8_COP_coated [endoplasmic reticulum] => KLMA 10656 M8 COP coated [cytoplasm]

407. KLMA_10656_M8_COPII_common_ERGLA_Ypt1p_Uso1p_bug1p_Bet3p_Bet5p_Trs20p_Trs23p_Trs31p_Trs33p COPII fusion (KLMA_10656_COPII_ERGL_sec_Ypt1p_Uso1p_bug1p_Bet3p_Bet5p_Trs20p_Trs23p_Trs31p_Trs33p_complex)
   H2O [cytoplasm] + GTP [cytoplasm] + KLMA 10656 M8 COP coated [cytoplasm] => H+ [cytoplasm] + phosphate [cytoplasm] + GDP [cytoplasm] + KLMA 10656 M8[Golgi] [Golgi]

408. KLMA 10656 M9 ERAD misfold sec Kar2p complex (KLMA_10656_misfold_ERAD_sec_Kar2p_complex)
   29 H2O[endoplasmic reticulum] + 29 ATP [endoplasmic reticulum] + KLMA_10656_M9 [endoplasmic reticulum] => 29 H+[endoplasmic reticulum] + 29 phosphate [endoplasmic reticulum] + 29 ADP [endoplasmic reticulum] + KLMA_10656_M9_misf [endoplasmic reticulum]

409. KLMA_10658_OG_M1_ERNG_NG_OSTC_complex ER N-glycosylation (KLMA_10658_ERNG_NG_sec_OSTC_complex)
   Glucose(3)Mannose(9)GlucoseNAc(2)-PP-dolichol [endoplasmic reticulum] + KLMA_10658_OG_M1 [endoplasmic reticulum] => dolichyl phosphate[endoplasmic reticulum] + KLMA_10658_OG_M1_G3M9 [endoplasmic reticulum]

410. KLMA_10658_OG_M1_ERNG_FLI_NG_Cwh41p_complex ER Glycan trimming I (KLMA_10658_ERNG_FLI_NG_sec_Cwh41p_complex)
   H2O[endoplasmic reticulum] + KLMA_10658_OG_M1_G3M9 [endoplasmic reticulum] => D-glucose[endoplasmic reticulum] + KLMA_10658_OG_M1_G2M9 [endoplasmic reticulum]

411. KLMA_10658_OG_M1_ERNG_FLII_NG_Rot2p_complex ER Glycan trimming II (KLMA_10658_ERNG_FLII_NG_sec_Rot2p_complex)
   H2O[endoplasmic reticulum] + KLMA_10658_OG_M1_G2M9 [endoplasmic reticulum] => D-glucose[endoplasmic reticulum] + KLMA_10658_OG_M1_G1M9 [endoplasmic reticulum]

412. KLMA_10658_OG_M1_ERNG_FLIII_NG_Rot2p_complex ER Glycan trimming III (KLMA_10658_ERNG_FLIII_NG_sec_Rot2p_complex)
   H2O[endoplasmic reticulum] + KLMA_10658_OG_M1_G1M9 [endoplasmic reticulum] => D-glucose[endoplasmic reticulum] + KLMA_10658_OG_M1_M9 [endoplasmic reticulum]

413. KLMA_10658_OG_M1_ERNG_FLIV_NG_Mns1p_complex ER demanosylation I (KLMA_10658_ERNG_FLIV_NG_sec_Mns1p_complex)
   H2O[endoplasmic reticulum] + KLMA_10658_OG_M1_M9 [endoplasmic reticulum] => D-mannose [endoplasmic reticulum] + KLMA_10658_OG_M1_M8 [endoplasmic reticulum]

414. KLMA_10658_OG_M1_M8_COPII_TransM_ERGL1B_sec_Sec12p_Sar1p_Sec23p_Sec24p_Bet1p_Bos1p_complex Pre budding complex forming for soluble proteins (KLMA_10658_COPII_TransM_ERGL1B_sec_Sec12p_Sar1p_Sec23p_Sec24p_Bet1p_Bos1p_complex)
   H2O[endoplasmic reticulum] + GTP [endoplasmic reticulum] + KLMA_10658_OG_M1_M8 [endoplasmic reticulum] => H+[endoplasmic reticulum] + GDP [endoplasmic reticulum] + phosphate [endoplasmic reticulum] + KLMA_10658_OG_M1_M8_COP_coated [endoplasmic reticulum]

415. KLMA_10658_OG_M1_M8_COPII_common_ERGLA_Sec12p_Sar1p_Sec23p_Sec24p_Erv29p COPII formation (KLMA_10658_COPII_ERGL_sec_Sec13p_Sec31p_Sec16p_Sed4p_Sec5p_Sec17p_complex)
   KLMA_10658_OG_M1_M8_COP_coated [endoplasmic reticulum] => KLMA 10658 OG M1 M8 COP coated [cytoplasm]

416. KLMA_10658_OG_M1_M8_COPII_common_ERGLA_Ypt1p_Uso1p_bug1p_Bet3p_Bet5p_Trs20p_Trs23p_Trs31p_Trs33p COPII fusion (KLMA_10658_COPII_ERGL_sec_Ypt1p_Uso1p_bug1p_Bet3p_Bet5p_Trs20p_Trs23p_Trs31p_Trs33p_complex)
   H2O [cytoplasm] + GTP [cytoplasm] + KLMA 10658 OG M1 M8 COP coated [cytoplasm] => H+ [cytoplasm] + phosphate [cytoplasm] + GDP [cytoplasm] + KLMA 10658 OG M1 M8[Golgi] [Golgi]

417. KLMA 10658 OG M1 M9 ERAD misfold sec Kar2p complex (KLMA_10658_misfold_ERAD_sec_Kar2p_complex)
   23 H2O[endoplasmic reticulum] + 23 ATP [endoplasmic reticulum] + KLMA_10658_OG_M1_M9 [endoplasmic reticulum] => 23 H+[endoplasmic reticulum] + 23 phosphate [endoplasmic reticulum] + 23 ADP [endoplasmic reticulum] + KLMA_10658_OG_M1_M9_misf [endoplasmic reticulum]

418. KLMA_10684_ERNG_NG_OSTC_complex ER N-glycosylation (KLMA_10684_ERNG_NG_sec_OSTC_complex)
   3 Glucose(3)Mannose(9)GlucoseNAc(2)-PP-dolichol [endoplasmic reticulum] + KLMA_10684 [endoplasmic reticulum] => 3 dolichyl phosphate[endoplasmic reticulum] + KLMA_10684_G3M9 [endoplasmic reticulum]

419. KLMA_10684_ERNG_FLI_NG_Cwh41p_complex ER Glycan trimming I (KLMA_10684_ERNG_FLI_NG_sec_Cwh41p_complex)
   3 H2O[endoplasmic reticulum] + KLMA_10684_G3M9 [endoplasmic reticulum] => 3 D-glucose[endoplasmic reticulum] + KLMA_10684_G2M9 [endoplasmic reticulum]

420. KLMA_10684_ERNG_FLII_NG_Rot2p_complex ER Glycan trimming II (KLMA_10684_ERNG_FLII_NG_sec_Rot2p_complex)
   3 H2O[endoplasmic reticulum] + KLMA_10684_G2M9 [endoplasmic reticulum] => 3 D-glucose[endoplasmic reticulum] + KLMA_10684_G1M9 [endoplasmic reticulum]

421. KLMA_10684_ERNG_FLIII_NG_Rot2p_complex ER Glycan trimming III (KLMA_10684_ERNG_FLIII_NG_sec_Rot2p_complex)
   3 H2O[endoplasmic reticulum] + KLMA_10684_G1M9 [endoplasmic reticulum] => 3 D-glucose[endoplasmic reticulum] + KLMA_10684_M9 [endoplasmic reticulum]

422. KLMA_10684_ERNG_FLIV_NG_Mns1p_complex ER demanosylation I (KLMA_10684_ERNG_FLIV_NG_sec_Mns1p_complex)
   3 H2O[endoplasmic reticulum] + KLMA_10684_M9 [endoplasmic reticulum] => 3 D-mannose [endoplasmic reticulum] + KLMA_10684_M8 [endoplasmic reticulum]

423. KLMA_10684_M8_COPII_TransM_ERGL1B_sec_Sec12p_Sar1p_Sec23p_Sec24p_Bet1p_Bos1p_complex Pre budding complex forming for soluble proteins (KLMA_10684_COPII_TransM_ERGL1B_sec_Sec12p_Sar1p_Sec23p_Sec24p_Bet1p_Bos1p_complex)
   H2O[endoplasmic reticulum] + GTP [endoplasmic reticulum] + KLMA_10684_M8 [endoplasmic reticulum] => H+[endoplasmic reticulum] + GDP [endoplasmic reticulum] + phosphate [endoplasmic reticulum] + KLMA_10684_M8_COP_coated [endoplasmic reticulum]

424. KLMA_10684_M8_COPII_common_ERGLA_Sec12p_Sar1p_Sec23p_Sec24p_Erv29p COPII formation (KLMA_10684_COPII_ERGL_sec_Sec13p_Sec31p_Sec16p_Sed4p_Sec5p_Sec17p_complex)
   KLMA_10684_M8_COP_coated [endoplasmic reticulum] => KLMA 10684 M8 COP coated [cytoplasm]

425. KLMA_10684_M8_COPII_common_ERGLA_Ypt1p_Uso1p_bug1p_Bet3p_Bet5p_Trs20p_Trs23p_Trs31p_Trs33p COPII fusion (KLMA_10684_COPII_ERGL_sec_Ypt1p_Uso1p_bug1p_Bet3p_Bet5p_Trs20p_Trs23p_Trs31p_Trs33p_complex)
   H2O [cytoplasm] + GTP [cytoplasm] + KLMA 10684 M8 COP coated [cytoplasm] => H+ [cytoplasm] + phosphate [cytoplasm] + GDP [cytoplasm] + KLMA 10684 M8[Golgi] [Golgi]

426. KLMA 10684 M9 ERAD misfold sec Kar2p complex (KLMA_10684_misfold_ERAD_sec_Kar2p_complex)
   8 H2O[endoplasmic reticulum] + 8 ATP [endoplasmic reticulum] + KLMA_10684_M9 [endoplasmic reticulum] => 8 H+[endoplasmic reticulum] + 8 phosphate [endoplasmic reticulum] + 8 ADP [endoplasmic reticulum] + KLMA_10684_M9_misf [endoplasmic reticulum]

427. KLMA_10689_GPI_G6_ERNG_NG_OSTC_complex ER N-glycosylation (KLMA_10689_ERNG_NG_sec_OSTC_complex)
   Glucose(3)Mannose(9)GlucoseNAc(2)-PP-dolichol [endoplasmic reticulum] + KLMA_10689_GPI_G6 [endoplasmic reticulum] => dolichyl phosphate[endoplasmic reticulum] + KLMA_10689_GPI_G6_G3M9 [endoplasmic reticulum]

428. KLMA_10689_GPI_G6_ERNG_FLI_NG_Cwh41p_complex ER Glycan trimming I (KLMA_10689_ERNG_FLI_NG_sec_Cwh41p_complex)
   H2O[endoplasmic reticulum] + KLMA_10689_GPI_G6_G3M9 [endoplasmic reticulum] => D-glucose[endoplasmic reticulum] + KLMA_10689_GPI_G6_G2M9 [endoplasmic reticulum]

429. KLMA_10689_GPI_G6_ERNG_FLII_NG_Rot2p_complex ER Glycan trimming II (KLMA_10689_ERNG_FLII_NG_sec_Rot2p_complex)
   H2O[endoplasmic reticulum] + KLMA_10689_GPI_G6_G2M9 [endoplasmic reticulum] => D-glucose[endoplasmic reticulum] + KLMA_10689_GPI_G6_G1M9 [endoplasmic reticulum]

430. KLMA_10689_GPI_G6_ERNG_FLIII_NG_Rot2p_complex ER Glycan trimming III (KLMA_10689_ERNG_FLIII_NG_sec_Rot2p_complex)
   H2O[endoplasmic reticulum] + KLMA_10689_GPI_G6_G1M9 [endoplasmic reticulum] => D-glucose[endoplasmic reticulum] + KLMA_10689_GPI_G6_M9 [endoplasmic reticulum]

431. KLMA_10689_GPI_G6_ERNG_FLIV_NG_Mns1p_complex ER demanosylation I (KLMA_10689_ERNG_FLIV_NG_sec_Mns1p_complex)
   H2O[endoplasmic reticulum] + KLMA_10689_GPI_G6_M9 [endoplasmic reticulum] => D-mannose [endoplasmic reticulum] + KLMA_10689_GPI_G6_M8 [endoplasmic reticulum]

432. KLMA_10689_GPI_G6_M8_COPII_GPI_ERGL1C_sec_Sec12p_Sar1p_Sec23p_Sec24p_Emp24p_Erp1p_Erp2p_Erv25p_Bos1p_Bet1p_complex Pre budding complex forming for GPI-anchored proteins (KLMA_10689_COPII_GPI_ERGL1C_sec_Sec12p_Sar1p_Sec23p_Sec24p_Emp24p_Erp1p_Erp2p_Erv25p_Bos1p_Bet1p_complex)
   H2O[endoplasmic reticulum] + GTP [endoplasmic reticulum] + KLMA_10689_GPI_G6_M8 [endoplasmic reticulum] => H+[endoplasmic reticulum] + GDP [endoplasmic reticulum] + phosphate [endoplasmic reticulum] + KLMA_10689_GPI_G6_M8_GPI_G1_COP [endoplasmic reticulum]

433. KLMA_10689_GPI_G6_M8_COPII_GPI_ERGLB_Sec13p_Sec31p_Sec16p_Sed4p_Sec5p_Sec17p COPII formation (KLMA_10689_COPII_ERGL_sec_Sec13p_Sec31p_Sec16p_Sed4p_Sec5p_Sec17p_complex)
   KLMA_10689_GPI_G6_M8_GPI_G1_COP [endoplasmic reticulum] => KLMA 10689 GPI G6 M8 GPI G2 COP [cytoplasm]

434. KLMA_10689_GPI_G6_M8_COPII_GPI_ERGLB_Ypt1p_Uso1p_bug1p_Bet3p_Bet5p_Trs20p_Trs23p_Trs31p_Trs33p COPII fusion (KLMA_10689_COPII_ERGL_sec_Ypt1p_Uso1p_bug1p_Bet3p_Bet5p_Trs20p_Trs23p_Trs31p_Trs33p_complex)
   H2O [cytoplasm] + GTP [cytoplasm] + KLMA 10689 GPI G6 M8 GPI G2 COP [cytoplasm] => H+ [cytoplasm] + phosphate [cytoplasm] + GDP [cytoplasm] + KLMA 10689 GPI G6 M8[Golgi] [Golgi]

435. KLMA 10689 GPI G6 M9 ERAD misfold sec Kar2p complex (KLMA_10689_misfold_ERAD_sec_Kar2p_complex)
   7 H2O[endoplasmic reticulum] + 7 ATP [endoplasmic reticulum] + KLMA_10689_GPI_G6_M9 [endoplasmic reticulum] => 7 H+[endoplasmic reticulum] + 7 phosphate [endoplasmic reticulum] + 7 ADP [endoplasmic reticulum] + KLMA_10689_GPI_G6_M9_misf [endoplasmic reticulum]

436. KLMA_10710_ERNG_NG_OSTC_complex ER N-glycosylation (KLMA_10710_ERNG_NG_sec_OSTC_complex)
   5 Glucose(3)Mannose(9)GlucoseNAc(2)-PP-dolichol [endoplasmic reticulum] + KLMA_10710 [endoplasmic reticulum] => 5 dolichyl phosphate[endoplasmic reticulum] + KLMA_10710_G3M9 [endoplasmic reticulum]

437. KLMA_10710_ERNG_FLI_NG_Cwh41p_complex ER Glycan trimming I (KLMA_10710_ERNG_FLI_NG_sec_Cwh41p_complex)
   5 H2O[endoplasmic reticulum] + KLMA_10710_G3M9 [endoplasmic reticulum] => 5 D-glucose[endoplasmic reticulum] + KLMA_10710_G2M9 [endoplasmic reticulum]

438. KLMA_10710_ERNG_FLII_NG_Rot2p_complex ER Glycan trimming II (KLMA_10710_ERNG_FLII_NG_sec_Rot2p_complex)
   5 H2O[endoplasmic reticulum] + KLMA_10710_G2M9 [endoplasmic reticulum] => 5 D-glucose[endoplasmic reticulum] + KLMA_10710_G1M9 [endoplasmic reticulum]

439. KLMA_10710_ERNG_FLIII_NG_Rot2p_complex ER Glycan trimming III (KLMA_10710_ERNG_FLIII_NG_sec_Rot2p_complex)
   5 H2O[endoplasmic reticulum] + KLMA_10710_G1M9 [endoplasmic reticulum] => 5 D-glucose[endoplasmic reticulum] + KLMA_10710_M9 [endoplasmic reticulum]

440. KLMA_10710_ERNG_FLIV_NG_Mns1p_complex ER demanosylation I (KLMA_10710_ERNG_FLIV_NG_sec_Mns1p_complex)
   5 H2O[endoplasmic reticulum] + KLMA_10710_M9 [endoplasmic reticulum] => 5 D-mannose [endoplasmic reticulum] + KLMA_10710_M8 [endoplasmic reticulum]

441. KLMA_10710_M8_COPII_TransM_ERGL1B_sec_Sec12p_Sar1p_Sec23p_Sec24p_Bet1p_Bos1p_complex Pre budding complex forming for soluble proteins (KLMA_10710_COPII_TransM_ERGL1B_sec_Sec12p_Sar1p_Sec23p_Sec24p_Bet1p_Bos1p_complex)
   H2O[endoplasmic reticulum] + GTP [endoplasmic reticulum] + KLMA_10710_M8 [endoplasmic reticulum] => H+[endoplasmic reticulum] + GDP [endoplasmic reticulum] + phosphate [endoplasmic reticulum] + KLMA_10710_M8_COP_coated [endoplasmic reticulum]

442. KLMA_10710_M8_COPII_common_ERGLA_Sec12p_Sar1p_Sec23p_Sec24p_Erv29p COPII formation (KLMA_10710_COPII_ERGL_sec_Sec13p_Sec31p_Sec16p_Sed4p_Sec5p_Sec17p_complex)
   KLMA_10710_M8_COP_coated [endoplasmic reticulum] => KLMA 10710 M8 COP coated [cytoplasm]

443. KLMA_10710_M8_COPII_common_ERGLA_Ypt1p_Uso1p_bug1p_Bet3p_Bet5p_Trs20p_Trs23p_Trs31p_Trs33p COPII fusion (KLMA_10710_COPII_ERGL_sec_Ypt1p_Uso1p_bug1p_Bet3p_Bet5p_Trs20p_Trs23p_Trs31p_Trs33p_complex)
   H2O [cytoplasm] + GTP [cytoplasm] + KLMA 10710 M8 COP coated [cytoplasm] => H+ [cytoplasm] + phosphate [cytoplasm] + GDP [cytoplasm] + KLMA 10710 M8[Golgi] [Golgi]

444. KLMA 10710 M9 ERAD misfold sec Kar2p complex (KLMA_10710_misfold_ERAD_sec_Kar2p_complex)
   30 H2O[endoplasmic reticulum] + 30 ATP [endoplasmic reticulum] + KLMA_10710_M9 [endoplasmic reticulum] => 30 H+[endoplasmic reticulum] + 30 phosphate [endoplasmic reticulum] + 30 ADP [endoplasmic reticulum] + KLMA_10710_M9_misf [endoplasmic reticulum]

445. KLMA_10762_ERNG_NG_OSTC_complex ER N-glycosylation (KLMA_10762_ERNG_NG_sec_OSTC_complex)
   2 Glucose(3)Mannose(9)GlucoseNAc(2)-PP-dolichol [endoplasmic reticulum] + KLMA_10762 [endoplasmic reticulum] => 2 dolichyl phosphate[endoplasmic reticulum] + KLMA_10762_G3M9 [endoplasmic reticulum]

446. KLMA_10762_ERNG_FLI_NG_Cwh41p_complex ER Glycan trimming I (KLMA_10762_ERNG_FLI_NG_sec_Cwh41p_complex)
   2 H2O[endoplasmic reticulum] + KLMA_10762_G3M9 [endoplasmic reticulum] => 2 D-glucose[endoplasmic reticulum] + KLMA_10762_G2M9 [endoplasmic reticulum]

447. KLMA_10762_ERNG_FLII_NG_Rot2p_complex ER Glycan trimming II (KLMA_10762_ERNG_FLII_NG_sec_Rot2p_complex)
   2 H2O[endoplasmic reticulum] + KLMA_10762_G2M9 [endoplasmic reticulum] => 2 D-glucose[endoplasmic reticulum] + KLMA_10762_G1M9 [endoplasmic reticulum]

448. KLMA_10762_ERNG_FLIII_NG_Rot2p_complex ER Glycan trimming III (KLMA_10762_ERNG_FLIII_NG_sec_Rot2p_complex)
   2 H2O[endoplasmic reticulum] + KLMA_10762_G1M9 [endoplasmic reticulum] => 2 D-glucose[endoplasmic reticulum] + KLMA_10762_M9 [endoplasmic reticulum]

449. KLMA_10762_ERNG_FLIV_NG_Mns1p_complex ER demanosylation I (KLMA_10762_ERNG_FLIV_NG_sec_Mns1p_complex)
   2 H2O[endoplasmic reticulum] + KLMA_10762_M9 [endoplasmic reticulum] => 2 D-mannose [endoplasmic reticulum] + KLMA_10762_M8 [endoplasmic reticulum]

450. KLMA_10762_M8_COPII_TransM_ERGL1B_sec_Sec12p_Sar1p_Sec23p_Sec24p_Bet1p_Bos1p_complex Pre budding complex forming for soluble proteins (KLMA_10762_COPII_TransM_ERGL1B_sec_Sec12p_Sar1p_Sec23p_Sec24p_Bet1p_Bos1p_complex)
   H2O[endoplasmic reticulum] + GTP [endoplasmic reticulum] + KLMA_10762_M8 [endoplasmic reticulum] => H+[endoplasmic reticulum] + GDP [endoplasmic reticulum] + phosphate [endoplasmic reticulum] + KLMA_10762_M8_COP_coated [endoplasmic reticulum]

451. KLMA_10762_M8_COPII_common_ERGLA_Sec12p_Sar1p_Sec23p_Sec24p_Erv29p COPII formation (KLMA_10762_COPII_ERGL_sec_Sec13p_Sec31p_Sec16p_Sed4p_Sec5p_Sec17p_complex)
   KLMA_10762_M8_COP_coated [endoplasmic reticulum] => KLMA 10762 M8 COP coated [cytoplasm]

452. KLMA_10762_M8_COPII_common_ERGLA_Ypt1p_Uso1p_bug1p_Bet3p_Bet5p_Trs20p_Trs23p_Trs31p_Trs33p COPII fusion (KLMA_10762_COPII_ERGL_sec_Ypt1p_Uso1p_bug1p_Bet3p_Bet5p_Trs20p_Trs23p_Trs31p_Trs33p_complex)
   H2O [cytoplasm] + GTP [cytoplasm] + KLMA 10762 M8 COP coated [cytoplasm] => H+ [cytoplasm] + phosphate [cytoplasm] + GDP [cytoplasm] + KLMA 10762 M8[Golgi] [Golgi]

453. KLMA 10762 M9 ERAD misfold sec Kar2p complex (KLMA_10762_misfold_ERAD_sec_Kar2p_complex)
   7 H2O[endoplasmic reticulum] + 7 ATP [endoplasmic reticulum] + KLMA_10762_M9 [endoplasmic reticulum] => 7 H+[endoplasmic reticulum] + 7 phosphate [endoplasmic reticulum] + 7 ADP [endoplasmic reticulum] + KLMA_10762_M9_misf [endoplasmic reticulum]

454. KLMA_10787_DSB_OG_M1_ERNG_NG_OSTC_complex ER N-glycosylation (KLMA_10787_ERNG_NG_sec_OSTC_complex)
   4 Glucose(3)Mannose(9)GlucoseNAc(2)-PP-dolichol [endoplasmic reticulum] + KLMA_10787_DSB_OG_M1 [endoplasmic reticulum] => 4 dolichyl phosphate[endoplasmic reticulum] + KLMA_10787_DSB_OG_M1_G3M9 [endoplasmic reticulum]

455. KLMA_10787_DSB_OG_M1_ERNG_FLI_NG_Cwh41p_complex ER Glycan trimming I (KLMA_10787_ERNG_FLI_NG_sec_Cwh41p_complex)
   4 H2O[endoplasmic reticulum] + KLMA_10787_DSB_OG_M1_G3M9 [endoplasmic reticulum] => 4 D-glucose[endoplasmic reticulum] + KLMA_10787_DSB_OG_M1_G2M9 [endoplasmic reticulum]

456. KLMA_10787_DSB_OG_M1_ERNG_FLII_NG_Rot2p_complex ER Glycan trimming II (KLMA_10787_ERNG_FLII_NG_sec_Rot2p_complex)
   4 H2O[endoplasmic reticulum] + KLMA_10787_DSB_OG_M1_G2M9 [endoplasmic reticulum] => 4 D-glucose[endoplasmic reticulum] + KLMA_10787_DSB_OG_M1_G1M9 [endoplasmic reticulum]

457. KLMA_10787_DSB_OG_M1_ERNG_FLIII_NG_Rot2p_complex ER Glycan trimming III (KLMA_10787_ERNG_FLIII_NG_sec_Rot2p_complex)
   4 H2O[endoplasmic reticulum] + KLMA_10787_DSB_OG_M1_G1M9 [endoplasmic reticulum] => 4 D-glucose[endoplasmic reticulum] + KLMA_10787_DSB_OG_M1_M9 [endoplasmic reticulum]

458. KLMA_10787_DSB_OG_M1_ERNG_FLIV_NG_Mns1p_complex ER demanosylation I (KLMA_10787_ERNG_FLIV_NG_sec_Mns1p_complex)
   4 H2O[endoplasmic reticulum] + KLMA_10787_DSB_OG_M1_M9 [endoplasmic reticulum] => 4 D-mannose [endoplasmic reticulum] + KLMA_10787_DSB_OG_M1_M8 [endoplasmic reticulum]

459. KLMA_10787_DSB_OG_M1_M8_s_COPII_normal_ERGL1A_sec_Sec12p_Sar1p_Sec23p_Sec24p_Erv29p_Bet1p_Bos1p_complex Pre budding complex forming for soluble proteins (KLMA_10787_COPII_normal_ERGL1A_sec_Sec12p_Sar1p_Sec23p_Sec24p_Erv29p_Bet1p_Bos1p_complex)
   H2O[endoplasmic reticulum] + GTP [endoplasmic reticulum] + KLMA_10787_DSB_OG_M1_M8 [endoplasmic reticulum] => H+[endoplasmic reticulum] + GDP [endoplasmic reticulum] + phosphate [endoplasmic reticulum] + KLMA_10787_DSB_OG_M1_M8_COP_coated [endoplasmic reticulum]

460. KLMA_10787_DSB_OG_M1_M8_COPII_common_ERGLA_Sec12p_Sar1p_Sec23p_Sec24p_Erv29p COPII formation (KLMA_10787_COPII_ERGL_sec_Sec13p_Sec31p_Sec16p_Sed4p_Sec5p_Sec17p_complex)
   KLMA_10787_DSB_OG_M1_M8_COP_coated [endoplasmic reticulum] => KLMA 10787 DSB OG M1 M8 COP coated [cytoplasm]

461. KLMA_10787_DSB_OG_M1_M8_COPII_common_ERGLA_Ypt1p_Uso1p_bug1p_Bet3p_Bet5p_Trs20p_Trs23p_Trs31p_Trs33p COPII fusion (KLMA_10787_COPII_ERGL_sec_Ypt1p_Uso1p_bug1p_Bet3p_Bet5p_Trs20p_Trs23p_Trs31p_Trs33p_complex)
   H2O [cytoplasm] + GTP [cytoplasm] + KLMA 10787 DSB OG M1 M8 COP coated [cytoplasm] => H+ [cytoplasm] + phosphate [cytoplasm] + GDP [cytoplasm] + KLMA 10787 DSB OG M1 M8[Golgi] [Golgi]

462. KLMA 10787 DSB OG M1 M9 ERAD misfold sec Kar2p complex (KLMA_10787_misfold_ERAD_sec_Kar2p_complex)
   12 H2O[endoplasmic reticulum] + 12 ATP [endoplasmic reticulum] + KLMA_10787_DSB_OG_M1_M9 [endoplasmic reticulum] => 12 H+[endoplasmic reticulum] + 12 phosphate [endoplasmic reticulum] + 12 ADP [endoplasmic reticulum] + KLMA_10787_DSB_OG_M1_M9_misf [endoplasmic reticulum]

463. KLMA 10787 DSB OG M1 M9 cycle accumulation sec pdi1p ero1p complex (KLMA_10787_cycle_accumulation_sec_pdi1p_ero1p_complex)
   10 oxygen[endoplasmic reticulum] + 20 glutathione [endoplasmic reticulum] + KLMA_10787_DSB_OG_M1_M9_misf [endoplasmic reticulum] => 10 glutathione disulfide [endoplasmic reticulum] + 10 hydrogen peroxide [endoplasmic reticulum] + KLMA_10787_DSB_OG_M1_M9_misf2 [endoplasmic reticulum]

464. KLMA 10787 DSB OG M1 M9 cycle accumulation sec acc kar2p complex (KLMA_10787_cycle_accumulation_sec_acc_Kar2p_complex)
   120 H2O[endoplasmic reticulum] + 120 ATP [endoplasmic reticulum] + KLMA_10787_DSB_OG_M1_M9_misf2 [endoplasmic reticulum] => 120 H+[endoplasmic reticulum] + 120 phosphate [endoplasmic reticulum] + 120 ADP [endoplasmic reticulum] + KLMA_10787_DSB_OG_M1_M9_misfolding_acc [endoplasmic reticulum]

465. transport GSSG from c to er (r_1986)
   glutathione disulfide [cytoplasm] <=> glutathione disulfide [endoplasmic reticulum]

466. KLMA_10811_ERNG_NG_OSTC_complex ER N-glycosylation (KLMA_10811_ERNG_NG_sec_OSTC_complex)
   3 Glucose(3)Mannose(9)GlucoseNAc(2)-PP-dolichol [endoplasmic reticulum] + KLMA_10811 [endoplasmic reticulum] => 3 dolichyl phosphate[endoplasmic reticulum] + KLMA_10811_G3M9 [endoplasmic reticulum]

467. KLMA_10811_ERNG_FLI_NG_Cwh41p_complex ER Glycan trimming I (KLMA_10811_ERNG_FLI_NG_sec_Cwh41p_complex)
   3 H2O[endoplasmic reticulum] + KLMA_10811_G3M9 [endoplasmic reticulum] => 3 D-glucose[endoplasmic reticulum] + KLMA_10811_G2M9 [endoplasmic reticulum]

468. KLMA_10811_ERNG_FLII_NG_Rot2p_complex ER Glycan trimming II (KLMA_10811_ERNG_FLII_NG_sec_Rot2p_complex)
   3 H2O[endoplasmic reticulum] + KLMA_10811_G2M9 [endoplasmic reticulum] => 3 D-glucose[endoplasmic reticulum] + KLMA_10811_G1M9 [endoplasmic reticulum]

469. KLMA_10811_ERNG_FLIII_NG_Rot2p_complex ER Glycan trimming III (KLMA_10811_ERNG_FLIII_NG_sec_Rot2p_complex)
   3 H2O[endoplasmic reticulum] + KLMA_10811_G1M9 [endoplasmic reticulum] => 3 D-glucose[endoplasmic reticulum] + KLMA_10811_M9 [endoplasmic reticulum]

470. KLMA_10811_ERNG_FLIV_NG_Mns1p_complex ER demanosylation I (KLMA_10811_ERNG_FLIV_NG_sec_Mns1p_complex)
   3 H2O[endoplasmic reticulum] + KLMA_10811_M9 [endoplasmic reticulum] => 3 D-mannose [endoplasmic reticulum] + KLMA_10811_M8 [endoplasmic reticulum]

471. KLMA_10811_M8_COPII_TransM_ERGL1B_sec_Sec12p_Sar1p_Sec23p_Sec24p_Bet1p_Bos1p_complex Pre budding complex forming for soluble proteins (KLMA_10811_COPII_TransM_ERGL1B_sec_Sec12p_Sar1p_Sec23p_Sec24p_Bet1p_Bos1p_complex)
   H2O[endoplasmic reticulum] + GTP [endoplasmic reticulum] + KLMA_10811_M8 [endoplasmic reticulum] => H+[endoplasmic reticulum] + GDP [endoplasmic reticulum] + phosphate [endoplasmic reticulum] + KLMA_10811_M8_COP_coated [endoplasmic reticulum]

472. KLMA_10811_M8_COPII_common_ERGLA_Sec12p_Sar1p_Sec23p_Sec24p_Erv29p COPII formation (KLMA_10811_COPII_ERGL_sec_Sec13p_Sec31p_Sec16p_Sed4p_Sec5p_Sec17p_complex)
   KLMA_10811_M8_COP_coated [endoplasmic reticulum] => KLMA 10811 M8 COP coated [cytoplasm]

473. KLMA_10811_M8_COPII_common_ERGLA_Ypt1p_Uso1p_bug1p_Bet3p_Bet5p_Trs20p_Trs23p_Trs31p_Trs33p COPII fusion (KLMA_10811_COPII_ERGL_sec_Ypt1p_Uso1p_bug1p_Bet3p_Bet5p_Trs20p_Trs23p_Trs31p_Trs33p_complex)
   H2O [cytoplasm] + GTP [cytoplasm] + KLMA 10811 M8 COP coated [cytoplasm] => H+ [cytoplasm] + phosphate [cytoplasm] + GDP [cytoplasm] + KLMA 10811 M8[Golgi] [Golgi]

474. KLMA 10811 M9 ERAD misfold sec Kar2p complex (KLMA_10811_misfold_ERAD_sec_Kar2p_complex)
   5 H2O[endoplasmic reticulum] + 5 ATP [endoplasmic reticulum] + KLMA_10811_M9 [endoplasmic reticulum] => 5 H+[endoplasmic reticulum] + 5 phosphate [endoplasmic reticulum] + 5 ADP [endoplasmic reticulum] + KLMA_10811_M9_misf [endoplasmic reticulum]

475. KLMA_10831_ERNG_NG_OSTC_complex ER N-glycosylation (KLMA_10831_ERNG_NG_sec_OSTC_complex)
   5 Glucose(3)Mannose(9)GlucoseNAc(2)-PP-dolichol [endoplasmic reticulum] + KLMA_10831 [endoplasmic reticulum] => 5 dolichyl phosphate[endoplasmic reticulum] + KLMA_10831_G3M9 [endoplasmic reticulum]

476. KLMA_10831_ERNG_FLI_NG_Cwh41p_complex ER Glycan trimming I (KLMA_10831_ERNG_FLI_NG_sec_Cwh41p_complex)
   5 H2O[endoplasmic reticulum] + KLMA_10831_G3M9 [endoplasmic reticulum] => 5 D-glucose[endoplasmic reticulum] + KLMA_10831_G2M9 [endoplasmic reticulum]

477. KLMA_10831_ERNG_FLII_NG_Rot2p_complex ER Glycan trimming II (KLMA_10831_ERNG_FLII_NG_sec_Rot2p_complex)
   5 H2O[endoplasmic reticulum] + KLMA_10831_G2M9 [endoplasmic reticulum] => 5 D-glucose[endoplasmic reticulum] + KLMA_10831_G1M9 [endoplasmic reticulum]

478. KLMA_10831_ERNG_FLIII_NG_Rot2p_complex ER Glycan trimming III (KLMA_10831_ERNG_FLIII_NG_sec_Rot2p_complex)
   5 H2O[endoplasmic reticulum] + KLMA_10831_G1M9 [endoplasmic reticulum] => 5 D-glucose[endoplasmic reticulum] + KLMA_10831_M9 [endoplasmic reticulum]

479. KLMA_10831_ERNG_FLIV_NG_Mns1p_complex ER demanosylation I (KLMA_10831_ERNG_FLIV_NG_sec_Mns1p_complex)
   5 H2O[endoplasmic reticulum] + KLMA_10831_M9 [endoplasmic reticulum] => 5 D-mannose [endoplasmic reticulum] + KLMA_10831_M8 [endoplasmic reticulum]

480. KLMA_10831_M8_COPII_TransM_ERGL1B_sec_Sec12p_Sar1p_Sec23p_Sec24p_Bet1p_Bos1p_complex Pre budding complex forming for soluble proteins (KLMA_10831_COPII_TransM_ERGL1B_sec_Sec12p_Sar1p_Sec23p_Sec24p_Bet1p_Bos1p_complex)
   H2O[endoplasmic reticulum] + GTP [endoplasmic reticulum] + KLMA_10831_M8 [endoplasmic reticulum] => H+[endoplasmic reticulum] + GDP [endoplasmic reticulum] + phosphate [endoplasmic reticulum] + KLMA_10831_M8_COP_coated [endoplasmic reticulum]

481. KLMA_10831_M8_COPII_common_ERGLA_Sec12p_Sar1p_Sec23p_Sec24p_Erv29p COPII formation (KLMA_10831_COPII_ERGL_sec_Sec13p_Sec31p_Sec16p_Sed4p_Sec5p_Sec17p_complex)
   KLMA_10831_M8_COP_coated [endoplasmic reticulum] => KLMA 10831 M8 COP coated [cytoplasm]

482. KLMA_10831_M8_COPII_common_ERGLA_Ypt1p_Uso1p_bug1p_Bet3p_Bet5p_Trs20p_Trs23p_Trs31p_Trs33p COPII fusion (KLMA_10831_COPII_ERGL_sec_Ypt1p_Uso1p_bug1p_Bet3p_Bet5p_Trs20p_Trs23p_Trs31p_Trs33p_complex)
   H2O [cytoplasm] + GTP [cytoplasm] + KLMA 10831 M8 COP coated [cytoplasm] => H+ [cytoplasm] + phosphate [cytoplasm] + GDP [cytoplasm] + KLMA 10831 M8[Golgi] [Golgi]

483. KLMA 10831 M9 ERAD misfold sec Kar2p complex (KLMA_10831_misfold_ERAD_sec_Kar2p_complex)
   14 H2O[endoplasmic reticulum] + 14 ATP [endoplasmic reticulum] + KLMA_10831_M9 [endoplasmic reticulum] => 14 H+[endoplasmic reticulum] + 14 phosphate [endoplasmic reticulum] + 14 ADP [endoplasmic reticulum] + KLMA_10831_M9_misf [endoplasmic reticulum]

484. KLMA_10834_DSB_ERNG_NG_OSTC_complex ER N-glycosylation (KLMA_10834_ERNG_NG_sec_OSTC_complex)
   5 Glucose(3)Mannose(9)GlucoseNAc(2)-PP-dolichol [endoplasmic reticulum] + KLMA_10834_DSB [endoplasmic reticulum] => 5 dolichyl phosphate[endoplasmic reticulum] + KLMA_10834_DSB_G3M9 [endoplasmic reticulum]

485. KLMA_10834_DSB_ERNG_FLI_NG_Cwh41p_complex ER Glycan trimming I (KLMA_10834_ERNG_FLI_NG_sec_Cwh41p_complex)
   5 H2O[endoplasmic reticulum] + KLMA_10834_DSB_G3M9 [endoplasmic reticulum] => 5 D-glucose[endoplasmic reticulum] + KLMA_10834_DSB_G2M9 [endoplasmic reticulum]